Lysine metabolism in an organism or community that the file does not name
Subsystem of SRR9205543.asm1 (Gibbons-Lab/2021_microbiome_course_data), a genome-scale metabolic model of an organism or community that the file does not name. It holds 10 reactions and 4 genes.
The model file names no subsystems; reactions are grouped by the subsystem or pathway that their identifiers have in BiGG, VMH, KEGG or MetaCyc, so a group may be only a fragment of its pathway.

1. Cadaverine aminotranferase
   1,5-Diaminopentane + 2-Oxoglutarate → L-Glutamate + H2O + H+ + Piperideine  (cytosol)
   MetaNetX MNXR97139

2. 5-aminopentanoate:2-oxoglutarate aminotransferase, EC 2.6.1.48
   5-Aminopentanoate + 2-Oxoglutarate ⇌ L-Glutamate + 5-Oxopentanoate  (cytosol)
   Genes: k141_29_243
   Rhea 10212, 10213; KEGG R02274; MetaNetX MNXR95904

3. Glutarate-semialdehyde:NAD+ oxidoreductase, EC 1.2.1.20
   H2O + NAD+ + 5-Oxopentanoate ⇌ Glutarate + 2 H+ + NADH  (cytosol)
   Rhea 12064, 12065; KEGG R02401; MetaNetX MNXR102248

4. Glutaryl-CoA synthetase, EC 6.2.1.6
   ATP + CoA + Glutarate → ADP + Glutaryl-CoA mitochondria + Phosphate  (cytosol)
   Genes: k141_15_121
   Rhea 14169, 14170; KEGG R02402; MetaNetX MNXR100212

5. Glutaryl CoAdihydrolipoamide S succinyltransferase, EC 2.3.1.61
   S-Glutaryldihydrolipoamide + CoA ⇌ Dihydrolipoamide + Glutaryl-CoA mitochondria  (cytosol)
   Genes: k141_23_331
   MetaNetX MNXR100213

6. Glutarate hydroxylase
   2-Oxoglutarate + Glutarate + O2 → (S)-2-Hydroxyglutarate + CO2 + Succinate  (cytosol)

7. Piperideine dehydrogenase, EC 1.5.1
   2 H2O + NAD+ + Piperideine → 5-Aminopentanoate + H+ + NADH  (cytosol)
   MetaNetX MNXR103138

8. Lysine oxygenase, EC 1.13.12.2
   L-Lysine + O2 → 5-Aminopentanamide + CO2 + H2O + H+  (cytosol)
   Rhea 14601, 14602; KEGG R00449; MetaNetX MNXR101258

9. 5 aminopentanamide amidohydrolase
   5-Aminopentanamide + H2O + H+ → 5-Aminopentanoate + Ammonium  (cytosol)
   Genes: k141_15_131

10. 2 Oxoadipatelipoamde 2 oxidoreductase decarboxylating and acceptor succinylating, EC 1.2.4.2
   2 Oxoadipate + H+ + Lipoamide → S-Glutaryldihydrolipoamide + CO2  (cytosol)
   Genes: k141_23_331
   MetaNetX MNXR102246